A KEGG organism pathway
Organism: Paenibacillus sp. URB8-2 (Prokaryotes > Bacteria > Bacilli > Paenibacillus)
The steps and any description are KEGG's general ones. This genome's genes are matched to them by orthology.
Only part of this genome's gene assignments is listed here.

Reactions:
  L-Tyrosine => L-Tyrosyl-tRNA(Tyr). ATP + L-Tyrosine + tRNA(Tyr) <=> AMP + Diphosphate + L-Tyrosyl-tRNA(Tyr) (R02918, EC 6.1.1.1). Catalysed by tyrosyl-tRNA synthetase: tyrS (PUR_23670).
  L-Alanine => L-Alanyl-tRNA. ATP + L-Alanine + tRNA(Ala) <=> AMP + Diphosphate + L-Alanyl-tRNA (R03038, EC 6.1.1.7). Catalysed by alanyl-tRNA synthetase: alaS (PUR_17430).
  L-Arginine => L-Arginyl-tRNA(Arg). ATP + L-Arginine + tRNA(Arg) <=> AMP + Diphosphate + L-Arginyl-tRNA(Arg) (R03646, EC 6.1.1.19). Catalysed by arginyl-tRNA synthetase: argS (PUR_01050), PUR_40030.
  L-Asparagine => L-Asparaginyl-tRNA(Asn). ATP + L-Asparagine + tRNA(Asn) <=> AMP + Diphosphate + L-Asparaginyl-tRNA(Asn) (R03648, EC 6.1.1.22). Catalysed by asparaginyl-tRNA synthetase: asnS (PUR_32970).
  L-Asparaginyl-tRNA(Asn) => L-Aspartyl-tRNA(Asn). L-Asparaginyl-tRNA(Asn) + L-Glutamate + Orthophosphate + ADP <=> L-Aspartyl-tRNA(Asn) + L-Glutamine + ATP + H2O (R04212, EC 6.3.5.6). Catalysed by aspartyl-tRNA(Asn)/glutamyl-tRNA(Gln) amidotransferase subunit A: gatA (PUR_44230); aspartyl-tRNA(Asn)/glutamyl-tRNA(Gln) amidotransferase subunit B: gatB (PUR_44220); aspartyl-tRNA(Asn)/glutamyl-tRNA(Gln) amidotransferase subunit C: gatC (PUR_44240).
  L-Cysteine => L-Cysteinyl-tRNA(Cys). ATP + L-Cysteine + tRNA(Cys) <=> AMP + Diphosphate + L-Cysteinyl-tRNA(Cys) (R03650, EC 6.1.1.16). Catalysed by cysteinyl-tRNA synthetase: cysS (PUR_46450).
  L-Glutamate => L-Glutamyl-tRNA(Gln). ATP + L-Glutamate + tRNA(Gln) <=> AMP + Diphosphate + L-Glutamyl-tRNA(Gln) (R03651, EC 6.1.1.24). Catalysed by nondiscriminating glutamyl-tRNA synthetase: gltX (PUR_46470).
  L-Glutamine => Glutaminyl-tRNA. ATP + L-Glutamine + tRNA(Gln) <=> AMP + Diphosphate + Glutaminyl-tRNA (R03652, EC 6.1.1.18). Catalysed by glutaminyl-tRNA synthetase: glnS_1 (PUR_24800), glnS_2 (PUR_48470).
  Glutaminyl-tRNA => L-Glutamyl-tRNA(Gln). Glutaminyl-tRNA + L-Glutamate + Orthophosphate + ADP <=> L-Glutamyl-tRNA(Gln) + L-Glutamine + ATP + H2O (R03905, EC 6.3.5.7). Catalysed by aspartyl-tRNA(Asn)/glutamyl-tRNA(Gln) amidotransferase subunit A: gatA; aspartyl-tRNA(Asn)/glutamyl-tRNA(Gln) amidotransferase subunit B: gatB; aspartyl-tRNA(Asn)/glutamyl-tRNA(Gln) amidotransferase subunit C: gatC.
  Glycine => Glycyl-tRNA(Gly). ATP + Glycine + tRNA(Gly) <=> AMP + Diphosphate + Glycyl-tRNA(Gly) (R03654, EC 6.1.1.14). Catalysed by glycyl-tRNA synthetase alpha chain: glyQ (PUR_37110); glycyl-tRNA synthetase beta chain: glyS (PUR_37100).
  L-Histidine => L-Histidyl-tRNA(His). ATP + L-Histidine + tRNA(His) <=> AMP + Diphosphate + L-Histidyl-tRNA(His) (R03655, EC 6.1.1.21). Catalysed by histidyl-tRNA synthetase: hisS-2 (PUR_38840).
  L-Isoleucine => L-Isoleucyl-tRNA(Ile). ATP + L-Isoleucine + tRNA(Ile) <=> AMP + Diphosphate + L-Isoleucyl-tRNA(Ile) (R03656, EC 6.1.1.5). Catalysed by isoleucyl-tRNA synthetase: ileS2 (PUR_36470).
  L-Leucine => L-Leucyl-tRNA. ATP + L-Leucine + tRNA(Leu) <=> AMP + Diphosphate + L-Leucyl-tRNA (R03657, EC 6.1.1.4). Catalysed by leucyl-tRNA synthetase: leuS (PUR_37900).
  L-Lysine => L-Lysyl-tRNA. ATP + L-Lysine + tRNA(Lys) <=> AMP + Diphosphate + L-Lysyl-tRNA (R03658, EC 6.1.1.6). Catalysed by lysyl-tRNA synthetase, class II: lysS (PUR_00740).
  L-Methionine => L-Methionyl-tRNA. ATP + L-Methionine + tRNA(Met) <=> AMP + Diphosphate + L-Methionyl-tRNA (R03659, EC 6.1.1.10). Catalysed by methionyl-tRNA synthetase: metG (PUR_35440).
  L-Methionyl-tRNA + 10-Formyltetrahydrofolate <=> Tetrahydrofolate + N-Formylmethionyl-tRNA (R03940, EC 2.1.2.9). Catalysed by methionyl-tRNA formyltransferase: fmt (PUR_24050).
  L-Phenylalanine => L-Phenylalanyl-tRNA(Phe). ATP + L-Phenylalanine + tRNA(Phe) <=> AMP + Diphosphate + L-Phenylalanyl-tRNA(Phe) (R03660, EC 6.1.1.20). Catalysed by phenylalanyl-tRNA synthetase alpha chain: pheS (PUR_17760); phenylalanyl-tRNA synthetase beta chain: pheT (PUR_17770).
  L-Proline => L-Prolyl-tRNA(Pro). ATP + L-Proline + tRNA(Pro) <=> AMP + Diphosphate + L-Prolyl-tRNA(Pro) (R03661, EC 6.1.1.15). Catalysed by prolyl-tRNA synthetase: proS (PUR_30730).
  L-Serine => L-Seryl-tRNA(Ser). ATP + L-Serine + tRNA(Ser) <=> AMP + Diphosphate + L-Seryl-tRNA(Ser) (R03662, EC 6.1.1.11). Catalysed by seryl-tRNA synthetase: serS_1 (PUR_00790), serS_2 (PUR_04090).
  L-Threonine => L-Threonyl-tRNA(Thr). ATP + L-Threonine + tRNA(Thr) <=> AMP + Diphosphate + L-Threonyl-tRNA(Thr) (R03663, EC 6.1.1.3). Catalysed by threonyl-tRNA synthetase: thrS (PUR_18050).
  L-Tryptophan => L-Tryptophanyl-tRNA(Trp). ATP + L-Tryptophan + tRNA(Trp) <=> AMP + Diphosphate + L-Tryptophanyl-tRNA(Trp) (R03664, EC 6.1.1.2). Catalysed by tryptophanyl-tRNA synthetase: trpS_1 (PUR_22850), trpS_2 (PUR_42620).
  L-Valine => L-Valyl-tRNA(Val). ATP + L-Valine + tRNA(Val) <=> AMP + Diphosphate + L-Valyl-tRNA(Val) (R03665, EC 6.1.1.9). Catalysed by valyl-tRNA synthetase: valS (PUR_39480).
  L-Aspartate => L-Aspartyl-tRNA(Asp). tRNA(Asp) + L-Aspartate + ATP <=> L-Aspartyl-tRNA(Asp) + Diphosphate + AMP (R05577, EC 6.1.1.12). Catalysed by aspartyl-tRNA synthetase: aspS (PUR_38830).
  L-Glutamate => L-Glutamyl-tRNA(Glu). tRNA(Glu) + L-Glutamate + ATP <=> L-Glutamyl-tRNA(Glu) + Diphosphate + AMP (R05578, EC 6.1.1.17, 6.1.1.24). Catalysed by glutamyl-tRNA synthetase: gluQ (PUR_26280); nondiscriminating glutamyl-tRNA synthetase: gltX.
  L-Serine => L-Seryl-tRNA(Sec). ATP + L-Serine + tRNA(Sec) <=> AMP + Diphosphate + L-Seryl-tRNA(Sec) (R08218, EC 6.1.1.11). Catalysed by seryl-tRNA synthetase: serS_1, serS_2.

Other genes on the map:
  PUR_t00210: tRNA-Asp [K14221]
  PUR_t00660: tRNA-Asp [K14221]
  PUR_t00580: tRNA Cys [K14222]
  PUR_t00620: tRNA Trp [K14235]
  PUR_t00100: tRNA-Tyr [K14236]

Name of this pathway: Aminoacyl-tRNA biosynthesis - Paenibacillus sp. URB8-2
KEGG pathway paub00970
Class: Genetic Information Processing > Translation
